AGORA2 Escherichia coli 99 0670: NAD metabolism
Organism: Escherichia coli 99 0670
20 reactions and 26 genes.

- L-aspartate + H2O + O2 → Hydrogen peroxide + Ammonium + Oxaloacetate in the cytosol. L-aspartate oxidase (EC 1.4.3.16), encoded by WP_001094279.1 or BC77_RS07925.
- L-aspartate + Fumarate → H+ + Iminoaspartate + Succinate in the cytosol. L-aspartate oxidase (EC 1.4.3.16), no gene assigned.
- Dihydroxyacetone phosphate + Iminoaspartate → 2 H2O + phosphate + quinolinate(2-) in the cytosol. quinolinate synthase (EC 4.1.99.-), encoded by 1005423.3.1085.peg.
- 2 H+ + 5-Phospho-alpha-D-ribose 1-diphosphate + quinolinate(2-) → CO2 + Nicotinate D-ribonucleotide + Diphosphate in the cytosol. Nicotinate-Nucleotide Diphosphorylase (Carboxylating) (EC 2.4.2.19), encoded by 1005423.3.370.peg.
- ATP + H+ + Nicotinate D-ribonucleotide → Deamino-NAD+ + Diphosphate in the cytosol. Nicotinate-Nucleotide Adenylyltransferase (EC 2.7.7.1, 2.7.7.18), encoded by 1005423.3.973_4.peg.
- ATP + Deamino-NAD+ + Ammonium → AMP + H+ + NAD+ + Diphosphate in the cytosol. NAD synthase (nh3) (EC 6.3.1.5, 6.3.5.1), encoded by 1005423.3.2547.peg.
- ATP + Deamino-NAD+ + L-glutamine + H2O → AMP + L-glutamate + H+ + NAD+ + Diphosphate in the cytosol. NAD Synthase (Glutamine-Hydrolysing) (EC 6.3.5.1), encoded by WP_000970087.1.
- 5,6-Dimethylbenzimidazole + Nicotinate D-ribonucleotide → N1-(5-Phospho-alpha-D-ribosyl)-5,6-dimethylbenzimidazole + H+ + Nicotinate in the cytosol. Nicotinate-nucleotide dimethylbenzimidazole phosphoribosyltransferase (EC 2.4.2.21), encoded by BC77_RS11060 or WP_001193830.1.
- H+ + Nicotinate + 5-Phospho-alpha-D-ribose 1-diphosphate → Nicotinate D-ribonucleotide + Diphosphate in the cytosol. NAPRTase (EC 2.4.2.11), encoded by WP_001301736.1 or BC77_RS17750.
- H2O + Nicotinate D-ribonucleotide → Nicotinate D-ribonucleoside + phosphate in the cytosol. Nicotinate D-Ribonucleotide Phosphohydrolase (EC 3.1.3.-, 3.1.3.5), encoded by BC77_RS20140.
- H+ + Nicotinate + alpha-D-Ribose 1-phosphate ⇌ Nicotinate D-ribonucleoside + phosphate in the cytosol. nucleotide phosphatase (EC 2.4.2.1), encoded by BC77_RS22755 or WP_000224877.1.
- L-aspartate + O2 → Hydrogen peroxide + H+ + Iminoaspartate in the cytosol. L-aspartate oxidase (EC 1.4.3.16), encoded by 1005423.3.3540.peg.
- ATP + NAD+ → ADP + H+ + NADP+ in the cytosol. NAD Kinase (EC 2.7.1.23), encoded by BC77_RS07755.
- dTTP + NAD+ → dTDP + H+ + NADP+ in the cytosol. NAD kinase (dTTP) (EC 2.7.1.23), encoded by BC77_RS07755.
- H2O + NADP+ → NAD+ + phosphate in the cytosol. NADP phosphatase (EC 3.1.3.-, 3.1.3.1, 3.1.3.2), encoded by WP_001302045.1.
- ATP + H+ + NMN → NAD+ + Diphosphate in the cytosol. nicotinamide-nucleotide adenylyltransferase (EC 2.7.7.1, 2.7.7.18), encoded by BC77_RS22730 or BC77_RS19440.
- ADP + H+ + NMN → ATP + N-Ribosylnicotinamide in the cytosol. NMN phosphatase (EC 3.1.3.2), encoded by BC77_RS22730 or BC77_RS22555.
- phosphate + N-Ribosylnicotinamide ⇌ H+ + Nicotinamide + alpha-D-Ribose 1-phosphate in the cytosol. Purine-Nucleoside Phosphorylase (EC 2.4.2.-, 2.4.2.1), encoded by BC77_RS22755 or WP_000224877.1.
- H2O + Nicotinamide → Nicotinate + Ammonium in the cytosol. nicotinamidase (EC 3.5.1.19), encoded by BC77_RS12320.
- NAD+ + NADPH ⇌ NADH + NADP+ in the cytosol. NAD(P) transhydrogenase (B-specific) (EC 1.6.1.1), encoded by (WP_001120807.1 or BC77_RS01500) or BC77_RS13125 or (WP_000014036.1 or BC77_RS13130).

Genes: WP_001094279.1, BC77_RS07925, 1005423.3.3540.peg, BC77_RS07755, WP_001302045.1, 1005423.3.2547.peg, WP_000970087.1, WP_001301736.1, BC77_RS17750, BC77_RS22730, BC77_RS19440, BC77_RS22555, BC77_RS12320, 1005423.3.973_4.peg, BC77_RS11060, WP_001193830.1, 1005423.3.370.peg, BC77_RS22755, WP_000224877.1, BC77_RS20140, 1005423.3.1085.peg, WP_001120807.1, BC77_RS01500, BC77_RS13125, WP_000014036.1, BC77_RS13130